Proteasome - Mycolicibacterium smegmatis INHR2
KEGG pathway msh03050
Organism: Mycolicibacterium smegmatis INHR2 (Prokaryotes > Bacteria > Actinomycetota > Mycolicibacterium)
Derived from the reference map by orthology, which does not show that the pathway is active here.
Class: Genetic Information Processing > Folding, sorting and degradation

Genes:
* LI98_19400: ATPase AAA [K13527]
* LI98_19355: proteasome subunit alpha [K03432; EC 3.4.25.1]
* LI98_19360: proteasome subunit beta [K03433; EC 3.4.25.1]
